Taurine and hypotaurine metabolism in Lactobacillus fermentum (strain NBRC 3956 / LMG 18251)
Subsystem of Path2Models BMID000000140872, a genome-scale metabolic model of Lactobacillus fermentum (strain NBRC 3956 / LMG 18251). It holds 2 reactions and 4 genes.
The model assigns no subsystems; reactions are grouped by the KEGG pathway of their KEGG reaction, so a group may be only a fragment of its pathway. Arrows are two-way because the pipeline did not curate directions.

1. acetyl-CoA:phosphate acetyltransferase, EC 2.3.1.8
   CoA + acetyl phosphate(2-) ⇌ acetyl-CoA(4-) + phosphate  (intracellular)
   Genes: LAF_0374 or MetaCyc_GJ2S_396_MONOMER

2. ATP:acetate phosphotransferase, EC 2.7.2.1, 2.7.2.15
   acetyl phosphate(2-) + ADP ⇌ acetate + ATP  (intracellular)
   Genes: LAF_0550 or MetaCyc_GJ2S_574_MONOMER

Genes: LAF_0374, MetaCyc_GJ2S_396_MONOMER, LAF_0550, MetaCyc_GJ2S_574_MONOMER